blankName (saracardoso/Metabolic_Models): Aminoacyl-tRNA biosynthesis
Organism: Homo sapiens
20 reactions and 20 genes.

1. MAR05130, EC 6.1.1.1
   ATP + tRNA(tyr) + tyrosine → AMP + L-tyrosyl-tRNA(tyr) + PPi  (cytosol)
   Genes: YARS1

2. MAR05131, EC 6.1.1.7
   alanine + ATP + tRNA(ala) → AMP + L-alanyl-tRNA(ala) + PPi  (cytosol)
   Genes: AARS1

3. MAR05132, EC 6.1.1.19
   arginine + ATP + tRNA(arg) → AMP + L-arginyl-tRNA(arg) + PPi  (cytosol)
   Genes: RARS1

4. MAR05133, EC 6.1.1.22
   asparagine + ATP + tRNA(asn) → AMP + L-asparaginyl-tRNA(asn) + PPi  (cytosol)
   Genes: NARS1

5. MAR05134, EC 6.1.1.12
   aspartate + ATP + tRNA(asp) → AMP + L-aspartyl-tRNA(asp) + PPi  (cytosol)
   Genes: DARS1

6. MAR05135, EC 6.1.1.16
   ATP + cysteine + tRNA(cys) → AMP + L-cysteinyl-tRNA(cys) + PPi  (cytosol)
   Genes: CARS1

7. MAR05136, EC 6.1.1.18
   ATP + glutamine + tRNA(gln) → AMP + L-glutaminyl-tRNA(gln) + PPi  (cytosol)
   Genes: QARS1

8. MAR05137, EC 6.1.1.17
   ATP + glutamate + tRNA(glu) → AMP + L-glutamyl-tRNA(glu) + PPi  (cytosol)
   Genes: EPRS1

9. MAR05138, EC 6.1.1.14
   ATP + glycine + tRNA(gly) → AMP + glycyl-tRNA(gly) + PPi  (cytosol)
   Genes: GARS1

10. MAR05139, EC 6.1.1.21
   ATP + histidine + tRNA(his) → AMP + L-histidyl-tRNA(his) + PPi  (cytosol)
   Genes: HARS1

11. MAR05140, EC 6.1.1.5
   ATP + isoleucine + tRNA(ile) → AMP + L-isoleucyl-tRNA(ile) + PPi  (cytosol)
   Genes: IARS1

12. MAR05141, EC 6.1.1.4
   ATP + leucine + tRNA(leu) → AMP + L-leucyl-tRNA(leu) + PPi  (cytosol)
   Genes: LARS1

13. MAR05142, EC 6.1.1.6
   ATP + lysine + tRNA(lys) → AMP + L-lysyl-tRNA(lys) + PPi  (cytosol)
   Genes: KARS1

14. MAR05143, EC 6.1.1.10
   ATP + methionine + tRNA(met) → AMP + L-methionyl-tRNA(met) + PPi  (cytosol)
   Genes: MARS1

15. MAR05145, EC 6.1.1.20
   ATP + phenylalanine + tRNA(phe) → AMP + L-phenylalanyl-tRNA(phe) + PPi  (cytosol)
   Genes: FARSB and FARSA

16. MAR05146, EC 6.1.1.15
   ATP + proline + tRNA(pro) → AMP + L-prolyl-tRNA(pro) + PPi  (cytosol)
   Genes: EPRS1

17. MAR05147, EC 6.1.1.11
   ATP + serine + tRNA(ser) → AMP + L-seryl-tRNA(ser) + PPi  (cytosol)
   Genes: SARS1

18. MAR05148, EC 6.1.1.3
   ATP + threonine + tRNA(thr) → AMP + L-threonyl-tRNA(thr) + PPi  (cytosol)
   Genes: TARS1

19. MAR05149, EC 6.1.1.2
   ATP + tRNA(trp) + tryptophan → AMP + L-tryptophanyl-tRNA(trp) + PPi  (cytosol)
   Genes: WARS1

20. MAR05150, EC 6.1.1.9
   ATP + tRNA(val) + valine → AMP + L-valyl-tRNA(val) + PPi  (cytosol)
   Genes: VARS1